A KEGG organism pathway
Organism: Actinobacillus genomosp. 2 (Prokaryotes > Bacteria > other Gammaproteobacteria > Actinobacillus)
Genes are placed on KEGG's reference pathway by orthology. The organism may not use every step.

Reaction sequence 1 (genes listed for only part of it)
1) Phosphoenolpyruvate + D-Erythrose 4-phosphate => 2-Dehydro-3-deoxy-D-arabino-heptonate 7-phosphate. Phosphoenolpyruvate + D-Erythrose 4-phosphate + H2O <=> 2-Dehydro-3-deoxy-D-arabino-heptonate 7-phosphate + Orthophosphate (R01826, EC 2.5.1.54). Catalysed by 3-deoxy-7-phosphoheptulonate synthase: NYR60_01070.
2) 2-Dehydro-3-deoxy-D-arabino-heptonate 7-phosphate => 3-Dehydroquinate. 2-Dehydro-3-deoxy-D-arabino-heptonate 7-phosphate <=> 3-Dehydroquinate + Orthophosphate (R03083, EC 4.2.3.4). Catalysed by 3-dehydroquinate synthase: aroB (NYR60_00990).
3) 3-Dehydroquinate <=> 3-Dehydroshikimate. 3-Dehydroquinate <=> 3-Dehydroshikimate + H2O (R03084, EC 4.2.1.10). Catalysed by 3-dehydroquinate dehydratase II: aroQ (NYR60_09330).
4) 3-Dehydroshikimate <=> Shikimate. Shikimate + NADP+ <=> 3-Dehydroshikimate + NADPH + H+ (R02413, EC 1.1.1.25). Catalysed by shikimate dehydrogenase: aroE (NYR60_04595).
5) Shikimate => Shikimate 3-phosphate. ATP + Shikimate <=> ADP + Shikimate 3-phosphate (R02412, EC 2.7.1.71). Catalysed by shikimate kinase: aroK (NYR60_00995).
6) Shikimate 3-phosphate <=> 5-O-(1-Carboxyvinyl)-3-phosphoshikimate. Reaction R03460. No gene is listed for this step.
7) 5-O-(1-Carboxyvinyl)-3-phosphoshikimate => Chorismate. Reaction R01714. No gene is listed for this step.

Reaction sequence 2 (genes listed for only part of it)
1) Chorismate => Anthranilate. Chorismate + Ammonia <=> Anthranilate + Pyruvate + H2O (R00985, EC 4.1.3.27). Catalysed by anthranilate synthase component I: NYR60_04525; anthranilate synthase component II: NYR60_04530. Alternatively: Chorismate + L-Glutamine <=> Anthranilate + Pyruvate + L-Glutamate (R00986, EC 4.1.3.27). Catalysed by anthranilate synthase component I: NYR60_04525; anthranilate synthase component II: NYR60_04530.
2) Anthranilate <=> N-(5-Phospho-D-ribosyl)anthranilate. N-(5-Phospho-D-ribosyl)anthranilate + Diphosphate <=> Anthranilate + 5-Phospho-alpha-D-ribose 1-diphosphate (R01073, EC 2.4.2.18). Catalysed by anthranilate phosphoribosyltransferase: trpD (NYR60_04535).
3) N-(5-Phospho-D-ribosyl)anthranilate <=> 1-(2-Carboxyphenylamino)-1-deoxy-D-ribulose 5-phosphate (R03509, EC 5.3.1.24). Catalysed by indole-3-glycerol phosphate synthase / phosphoribosylanthranilate isomerase: trpCF (NYR60_03095).
4) 1-(2-Carboxyphenylamino)-1-deoxy-D-ribulose 5-phosphate <=> Indoleglycerol phosphate. 1-(2-Carboxyphenylamino)-1-deoxy-D-ribulose 5-phosphate <=> Indoleglycerol phosphate + CO2 + H2O (R03508, EC 4.1.1.48). Catalysed by indole-3-glycerol phosphate synthase / phosphoribosylanthranilate isomerase: trpCF.
5) Indoleglycerol phosphate <=> L-Tryptophan. Reaction R02722. No gene is listed for this step.

Reaction sequence 3
1) Chorismate <=> Prephenate (R01715, EC 5.4.99.5). Catalysed by chorismate mutase / prephenate dehydratase: NYR60_04350; chorismate mutase / prephenate dehydrogenase: tyrA (NYR60_01065).
2) Prephenate => Phenylpyruvate. Prephenate <=> Phenylpyruvate + H2O + CO2 (R01373, EC 4.2.1.51). Catalysed by chorismate mutase / prephenate dehydratase: NYR60_04350.
3) Phenylpyruvate <=> L-Phenylalanine. L-Phenylalanine + 2-Oxoglutarate <=> Phenylpyruvate + L-Glutamate (R00694, EC 2.6.1.9). Catalysed by histidinol-phosphate aminotransferase: hisC (NYR60_05340).

Reaction sequence 4
1) Chorismate <=> Prephenate. Reaction R01715 (NYR60_04350, tyrA), as in step 1 of reaction sequence 3.
2) Prephenate <=> 3-(4-Hydroxyphenyl)pyruvate. Prephenate + NAD+ <=> 3-(4-Hydroxyphenyl)pyruvate + CO2 + NADH + H+ (R01728, EC 1.3.1.12). Catalysed by chorismate mutase / prephenate dehydrogenase: tyrA.
3) 3-(4-Hydroxyphenyl)pyruvate <=> L-Tyrosine. L-Tyrosine + 2-Oxoglutarate <=> 3-(4-Hydroxyphenyl)pyruvate + L-Glutamate (R00734, EC 2.6.1.9). Catalysed by histidinol-phosphate aminotransferase: hisC.

Further reactions
- L-Arogenate => L-Phenylalanine. L-Arogenate <=> L-Phenylalanine + H2O + CO2 (R00691, EC 4.2.1.51). Catalysed by chorismate mutase / prephenate dehydratase: NYR60_04350.

Name of this pathway: Phenylalanine, tyrosine and tryptophan biosynthesis - Actinobacillus genomosp. 2
KEGG pathway agk00400
Class: Metabolism > Amino acid metabolism
